Arginine and proline metabolism in Sphingomonas wittichii YR128
Subsystem of EMBL GEMs Sphingomonas wittichii YR128, a genome-scale metabolic model of Sphingomonas wittichii YR128. It holds 29 reactions and 29 genes.
The model file names no subsystems; reactions are grouped by the subsystem or pathway that their identifiers have in BiGG, VMH, KEGG or MetaCyc, so a group may be only a fragment of its pathway.

1. Acetylornithine deacetylase (ACODA), EC 3.5.1.16
   N2-Acetyl-L-ornithine + H2O => Acetate + Ornithine  (cytosol)
   Genes: WP_037527493.1

2. Ornithine carbamoyltransferase (OCBT), EC 2.1.3.3
   Carbamoyl phosphate + Ornithine <=> L-Citrulline + H+ + Phosphate  (cytosol)
   Genes: WP_037524162.1

3. Argininosuccinate synthase (ARGSS), EC 6.3.4.5
   L-Aspartate + ATP + L-Citrulline => AMP + N(omega)-(L-Arginino)succinate + H+ + Diphosphate  (cytosol)
   Genes: WP_037525057.1

4. Argininosuccinate lyase (ARGSL), EC 4.3.2.1
   N(omega)-(L-Arginino)succinate <=> L-Arginine + Fumarate  (cytosol)
   Genes: WP_037525579.1

5. Arginine succinyltransferase (AST), EC 2.3.1.109
   L-Arginine + Succinyl-CoA => CoA + H+ + N2-Succinyl-L-arginine  (cytosol)
   Genes: WP_037528286.1

6. Succinylarginine dihydrolase (SADH), EC 3.5.3.23
   2 H+ + 2 H2O + N2-Succinyl-L-arginine => CO2 + 2 Ammonium + N2-Succinyl-L-ornithine  (cytosol)
   Genes: WP_037524036.1 or WP_037524319.1

7. Succinylornithine transaminase (SOTA), EC 2.6.1.81
   2-Oxoglutarate + N2-Succinyl-L-ornithine => L-Glutamate + N2-Succinyl-L-glutamate 5-semialdehyde  (cytosol)
   Genes: WP_037524036.1 or WP_037524319.1

8. N-acetylglutamate synthase (ACGS), EC 2.3.1.1
   Acetyl-CoA + L-Glutamate => N-Acetyl-L-glutamate + CoA + H+  (cytosol)
   Genes: WP_037522548.1 or WP_037522642.1

9. Acetylglutamate kinase (ACGK), EC 2.7.2.8
   N-Acetyl-L-glutamate + ATP => N-Acetyl-L-glutamyl 5-phosphate + ADP  (cytosol)
   Genes: WP_037525075.1

10. N-acetyl-g-glutamyl-phosphate reductase (AGPR), EC 1.2.1.38
   N-Acetyl-L-glutamate 5-semialdehyde + NADP+ + Phosphate <=> N-Acetyl-L-glutamyl 5-phosphate + H+ + NADPH  (cytosol)
   Genes: WP_037527565.1

11. Acetylornithine transaminase (ACOTA), EC 2.6.1.11
   N2-Acetyl-L-ornithine + 2-Oxoglutarate <=> N-Acetyl-L-glutamate 5-semialdehyde + L-Glutamate  (cytosol)
   Genes: WP_037524319.1

12. N-acetylornithine deacetylase (NACODA)
   N-Acetyl-L-glutamate 5-semialdehyde + H2O => Acetate + L-Glutamate 5-semialdehyde  (cytosol)
   Genes: WP_037527493.1

13. L-glutamate 5-semialdehyde dehydratase (spontaneous) (G5SADs)
   L-Glutamate 5-semialdehyde => 1-Pyrroline-5-carboxylate + H+ + H2O  (cytosol)
   Genes: none (spontaneous)

14. 1-pyrroline-5-carboxylate dehydrogenase (P5CD), EC 1.5.1.12
   1-Pyrroline-5-carboxylate + 2 H2O + NAD+ => L-Glutamate + H+ + NADH  (cytosol)
   Genes: WP_037523921.1

15. Glutamate 5-kinase (GLU5K), EC 2.7.2.11
   ATP + L-Glutamate => ADP + L-Glutamate 5-phosphate  (cytosol)
   Genes: WP_037524759.1

16. Glutamate-5-semialdehyde dehydrogenase (G5SD), EC 1.2.1.41
   L-Glutamate 5-phosphate + H+ + NADPH => L-Glutamate 5-semialdehyde + NADP+ + Phosphate  (cytosol)
   Genes: WP_037526159.1

17. Pyrroline-5-carboxylate reductase (P5CR), EC 1.5.1.2
   1-Pyrroline-5-carboxylate + 2 H+ + NADPH => NADP+ + L-Proline  (cytosol)
   Genes: WP_037523862.1

18. Proline dehydrogenase (PROD2), EC 1.5.99.8
   FAD + L-Proline => 1-Pyrroline-5-carboxylate + FADH2 + H+  (cytosol)
   Genes: WP_037523921.1

19. Succinylglutamic semialdehyde dehydrogenase (SGSAD), EC 1.2.1.71
   H2O + NAD+ + N2-Succinyl-L-glutamate 5-semialdehyde => 2 H+ + NADH + N2-Succinyl-L-glutamate  (cytosol)
   Genes: WP_037528288.1

20. Succinylglutamate desuccinylase (SGDS), EC 3.5.1.96
   H2O + N2-Succinyl-L-glutamate => L-Glutamate + Succinate  (cytosol)

21. Ornithine Decarboxylase (ORNDC), EC 4.1.1.17
   H+ + Ornithine => CO2 + Putrescine  (cytosol)
   Genes: WP_037523734.1

22. Putrescine Transaminase (PTRCTA), EC 2.6.1.82
   2-Oxoglutarate + Putrescine => 4-Aminobutanal + L-Glutamate  (cytosol)
   Genes: WP_051934397.1

23. Aminobutyraldehyde dehydrogenase (ABUTD), EC 1.2.1.3
   4-Aminobutanal + H2O + NAD+ => 4-Aminobutanoate + 2 H+ + NADH  (cytosol)
   Genes: WP_037525248.1 or WP_037526915.1

24. Ornithine transaminase (ORNTA), EC 2.6.1.13
   2-Oxoglutarate + Ornithine => L-Glutamate + L-Glutamate 5-semialdehyde  (cytosol)
   Genes: WP_051934397.1

25. Aminopeptidase (pro-gly) (AMPTASEPG)
   H2O + L-Prolinylglycine => Glycine + L-Proline  (cytosol)
   Genes: WP_037525520.1 or WP_037527570.1 or WP_037528385.1

26. Carbamoyl-phosphate synthase (glutamine-hydrolysing) (CBPS), EC 6.3.5.5
   2 ATP + L-Glutamine + H2O + Bicarbonate => 2 ADP + Carbamoyl phosphate + L-Glutamate + 2 H+ + Phosphate  (cytosol)
   Genes: WP_037525829.1 or WP_037525835.1 or (WP_037525829.1 and WP_037525835.1)

27. Gamma-hydroxybutyrate dehydrogenase (NADH) (GHBDHx), EC 1.1.1.61
   H+ + NADH + Succinic semialdehyde <=> Gamma-hydroxybutyrate + NAD+  (cytosol)

28. Succinate-semialdehyde dehydrogenase (NAD) (SSALx), EC 1.2.1.24
   H2O + NAD+ + Succinic semialdehyde => 2 H+ + NADH + Succinate  (cytosol)
   Genes: WP_037527409.1 or WP_037528392.1

29. Succinate-semialdehyde dehydrogenase (NADP) (SSALy), EC 1.2.1.79
   H2O + NADP+ + Succinic semialdehyde => 2 H+ + NADPH + Succinate  (cytosol)
   Genes: WP_037526903.1 or WP_037527370.1 or WP_037527409.1 or WP_037528392.1